A KEGG organism pathway
Organism: Mycobacterium tuberculosis variant bovis BCG Mexico (Prokaryotes > Bacteria > Actinomycetota > Mycobacterium)
Derived from the reference map by orthology, which does not show that the pathway is active here.

## Reactions
  L-Asparagine => L-Aspartate. L-Asparagine + H2O <=> L-Aspartate + Ammonia (R00485, EC 3.5.1.1). Catalysed by L-asparaginase: ansA (BCGMEX_1562c).
  3-Cyano-L-alanine => gamma-Glutamyl-beta-cyanoalanine. 3-Cyano-L-alanine + L-Glutamate <=> gamma-Glutamyl-beta-cyanoalanine + H2O (R03970, EC 2.3.2.2). Catalysed by gamma-glutamyltranspeptidase / glutathione hydrolase: ggtA (BCGMEX_0796c), ggtB (BCGMEX_2398).
  3-Aminopropiononitrile => gamma-Glutamyl-beta-aminopropiononitrile. 3-Aminopropiononitrile + L-Glutamate <=> gamma-Glutamyl-beta-aminopropiononitrile + H2O (R03971, EC 2.3.2.2). Catalysed by gamma-glutamyltranspeptidase / glutathione hydrolase: ggtA, ggtB.
  Dhurrin => (S)-4-Hydroxymandelonitrile. Dhurrin + H2O <=> (S)-4-Hydroxymandelonitrile + beta-D-Glucose (R10035, EC 3.2.1.21). Catalysed by beta-glucosidase: bglS (BCGMEX_0192).
  Glycine <=> L-Serine. 5,10-Methylenetetrahydrofolate + Glycine + H2O <=> Tetrahydrofolate + L-Serine (R00945, EC 2.1.2.1). Catalysed by glycine hydroxymethyltransferase: glyA2 (BCGMEX_0072c), glyA (BCGMEX_1125).
  Prunasin => Mandelonitrile. Prunasin + H2O <=> Mandelonitrile + D-Glucose (R02558, EC 3.2.1.21). Catalysed by beta-glucosidase: bglS.
  Amygdalin => Prunasin. Prunasin + D-Glucose <=> Amygdalin + H2O (R02985, EC 3.2.1.21). Catalysed by beta-glucosidase: bglS.
  Lotaustralin => (2R)-2-Hydroxy-2-methylbutanenitrile. Lotaustralin + H2O <=> (2R)-2-Hydroxy-2-methylbutanenitrile + beta-D-Glucose (R10039, EC 3.2.1.21). Catalysed by beta-glucosidase: bglS.
  Linamarin => Acetone cyanohydrin. Linamarin + H2O <=> Acetone cyanohydrin + beta-D-Glucose (R10040, EC 3.2.1.21). Catalysed by beta-glucosidase: bglS.

## Compounds on the reference map, across all species
Ammonia; Glycine; L-Aspartate; L-Serine; L-Phenylalanine; L-Tyrosine; L-Cysteine; L-Asparagine; L-Valine; Glutamate; L-Isoleucine; Formamide; Mandelonitrile; Prunasin; Hydrogen cyanide; Alanine; Linamarin; 3-Cyano-L-alanine; Acetone cyanohydrin; N-Hydroxy-L-tyrosine; (E)-2-Methylpropanal oxime; (S)-4-Hydroxymandelonitrile; (E)-4-Hydroxyphenylacetaldoxime; Dhurrin; 3-Aminopropiononitrile; gamma-Glutamyl-beta-cyanoalanine; alpha-Aminopropiononitrile; gamma-Amino-gamma-cyanobutanoate; gamma-Glutamyl-beta-aminopropiononitrile; Amygdalin; Lotaustralin; N,N-Dihydroxy-L-tyrosine; Phenylacetonitrile; (Z)-Phenylacetaldehyde oxime; (2R)-2-Hydroxy-2-methylbutanenitrile; (E)-2-Methylbutanal oxime; N-Hydroxy-L-phenylalanine; (E)-Phenylacetaldoxime; N,N-Dihydroxy-L-phenylalanine; N-Hydroxy-L-isoleucine; N,N-Dihydroxy-L-isoleucine; (Z)-2-Methylbutanal oxime; N-Hydroxy-L-valine; N,N-Dihydroxy-L-valine; (Z)-2-Methylpropanal oxime

The pathway described above: Cyanoamino acid metabolism - Mycobacterium tuberculosis variant bovis BCG Mexico
KEGG pathway mbm00460
Class: Metabolism > Metabolism of other amino acids

## Related pathways
  Alanine, aspartate and glutamate metabolism; Glycine, serine and threonine metabolism; Cysteine and methionine metabolism; Valine, leucine and isoleucine biosynthesis; Tyrosine metabolism; Phenylalanine metabolism; beta-Alanine metabolism; Selenocompound metabolism; D-Amino acid metabolism; Glutathione metabolism; Nitrogen metabolism
